# Cardiolipin Biosynthesis CL(14:0/i-14:0/a-21:0/24:0) (SMP0203148, PW204841)

Organism: Homo sapiens
Category: Metabolic

## Description
Cardiolipin (CL) is an important component of the inner mitochondrial membrane where it constitutes about 20% of the total lipid composition. It is essential for the optimal function of numerous enzymes that are involved in mitochondrial energy metabolism (Wikipedia). Cardiolipin biosynthesis occurs mainly in the mitochondria, but there also exists an alternative synthesis route for CDP-diacylglycerol that takes place in the endoplasmic reticulum. This second route may supplement this pathway. All membrane-localized enzymes are coloured dark green in the image. First, dihydroxyacetone phosphate (or glycerone phosphate) from glycolysis is used by the cytosolic enzyme glycerol-3-phosphate dehydrogenase [NAD(+)] to synthesize sn-glycerol 3-phosphate. Second, the mitochondrial outer membrane enzyme glycerol-3-phosphate acyltransferase esterifies an acyl-group to the sn-1 position of sn-glycerol 3-phosphate to form 1-acyl-sn-glycerol 3-phosphate (lysophosphatidic acid or LPA). Third, the enzyme 1-acyl-sn-glycerol-3-phosphate acyltransferase converts LPA into phosphatidic acid (PA or 1,2-diacyl-sn-glycerol 3-phosphate) by esterifying an acyl-group to the sn-2 position of the glycerol backbone. PA is then transferred to the inner mitochondrial membrane to continue cardiolipin synthesis. Fourth, magnesium-dependent phosphatidate cytidylyltransferase catalyzes the conversion of PA into CDP-diacylglycerol. Fifth, CDP-diacylglycerol--glycerol-3-phosphate 3-phosphatidyltransferase synthesizes phosphatidylglycerophosphate (PGP). Sixth, phosphatidylglycerophosphatase and protein-tyrosine phosphatase dephosphorylates PGP to form phosphatidylglycerol (PG). Last, cardiolipin synthase catalyzes the synthesis of cardiolipin by transferring a phosphatidyl group from a second CDP-diacylglycerol to PG. It requires a divalent metal cation cofactor.

## References
PMID 16678169, PMID 21173190, PMID 22409430, PMID 18238778, PMID 16460752, PMID 24549054, PMID 7772607, PMID 14702039, PMID 17974005